Pathway: Microbial metabolism in diverse environments - Kitasatospora albolonga (part 2 of 2)
KEGG pathway kab01120
Organism: Kitasatospora albolonga (Prokaryotes > Bacteria > Actinomycetota > Kitasatospora)
Genes are placed on KEGG's reference pathway by orthology. The organism may not use every step.

Further reactions
  2-Oxoglutarate <=> Succinyl-CoA. 2-Oxoglutarate + CoA + NAD+ <=> Succinyl-CoA + CO2 + NADH + H+ (R08549, EC 1.2.1.105). Catalysed by dihydrolipoyl dehydrogenase: B7C62_07665, B7C62_30035; multifunctional 2-oxoglutarate metabolism enzyme: B7C62_25425.
  L-Glutamate <=> 4-Aminobutanoate. L-Glutamate <=> 4-Aminobutanoate + CO2 (R00261, EC 4.1.1.15). Catalysed by glutamate decarboxylase: B7C62_14605.
  4-Aminobutanoate <=> Succinate semialdehyde. 4-Aminobutanoate + 2-Oxoglutarate <=> Succinate semialdehyde + L-Glutamate (R01648, EC 2.6.1.19). Catalysed by 4-aminobutyrate aminotransferase: B7C62_30905; 4-aminobutyrate aminotransferase / (S)-3-amino-2-methylpropionate transaminase / 5-aminovalerate transaminase: B7C62_27610.
  L-Glutamate <=> L-Glutamyl-tRNA(Glu). tRNA(Glu) + L-Glutamate + ATP <=> L-Glutamyl-tRNA(Glu) + Diphosphate + AMP (R05578, EC 6.1.1.17). Catalysed by glutamyl-tRNA synthetase: B7C62_27115.
  L-Glutamyl-tRNA(Glu) <=> (S)-4-Amino-5-oxopentanoate. L-Glutamyl-tRNA(Glu) + NADPH + H+ <=> (S)-4-Amino-5-oxopentanoate + tRNA(Glu) + NADP+ (R04109, EC 1.2.1.70). Catalysed by glutamyl-tRNA reductase: B7C62_14175.
  (S)-4-Amino-5-oxopentanoate <=> 5-Aminolevulinate. 5-Aminolevulinate <=> (S)-4-Amino-5-oxopentanoate (R02272, EC 5.4.3.8). Catalysed by glutamate-1-semialdehyde 2,1-aminomutase: B7C62_13995.
  5-Aminolevulinate <=> Porphobilinogen. 2 5-Aminolevulinate <=> Porphobilinogen + 2 H2O (R00036, EC 4.2.1.24). Catalysed by porphobilinogen synthase: B7C62_12920, B7C62_14160.
  Porphobilinogen <=> Hydroxymethylbilane. 4 Porphobilinogen + H2O <=> Hydroxymethylbilane + 4 Ammonia (R00084, EC 2.5.1.61). Catalysed by hydroxymethylbilane synthase: B7C62_12910, B7C62_14170.
  Hydroxymethylbilane <=> Uroporphyrinogen III. Hydroxymethylbilane <=> Uroporphyrinogen III + H2O (R03165, EC 4.2.1.75). Catalysed by uroporphyrinogen-III synthase: B7C62_11555; uroporphyrinogen III methyltransferase / synthase: B7C62_14165.
  Uroporphyrinogen III <=> Precorrin 2. 2 S-Adenosyl-L-methionine + Uroporphyrinogen III <=> 2 S-Adenosyl-L-homocysteine + Precorrin 2 (R03194, EC 2.1.1.107). Catalysed by uroporphyrin-III C-methyltransferase / precorrin-2 dehydrogenase / sirohydrochlorin ferrochelatase: B7C62_04330; uroporphyrinogen III methyltransferase / synthase: B7C62_14165.
  Precorrin 2 <=> Sirohydrochlorin. Precorrin 2 + NAD+ <=> Sirohydrochlorin + NADH + H+ (R03947, EC 1.3.1.76). Catalysed by uroporphyrin-III C-methyltransferase / precorrin-2 dehydrogenase / sirohydrochlorin ferrochelatase: B7C62_04330.
  Isocitrate <=> Glyoxylate. Isocitrate <=> Succinate + Glyoxylate (R00479, EC 4.1.3.1). Catalysed by isocitrate/methylisocitrate lyase: B7C62_00900.
  3-Phospho-D-glycerate <=> 3-Phosphonooxypyruvate. 3-Phospho-D-glycerate + NAD+ <=> 3-Phosphonooxypyruvate + NADH + H+ (R01513, EC 1.1.1.95). Catalysed by D-3-phosphoglycerate dehydrogenase / 2-oxoglutarate reductase: B7C62_03695, B7C62_24100, B7C62_26655.
  D-Fructose 6-phosphate <=> D-Fructose 1,6-bisphosphate. Diphosphate + D-Fructose 6-phosphate <=> Orthophosphate + D-Fructose 1,6-bisphosphate (R00764, EC 2.7.1.90). Catalysed by ATP-dependent phosphofructokinase / diphosphate-dependent phosphofructokinase: B7C62_02785, B7C62_26075.
  D-Ribose 5-phosphate <=> 5-Phospho-alpha-D-ribose 1-diphosphate. ATP + D-Ribose 5-phosphate <=> AMP + 5-Phospho-alpha-D-ribose 1-diphosphate (R01049, EC 2.7.6.1). Catalysed by ribose-phosphate pyrophosphokinase: B7C62_12630.
  L-Serine <=> O-Acetyl-L-serine. L-Serine + Acetyl-CoA <=> O-Acetyl-L-serine + CoA (R00586, EC 2.3.1.30). Catalysed by serine O-acetyltransferase: B7C62_03595.
  Hydrogen sulfide + O-Acetyl-L-serine <=> Acetate + L-Cysteine. O-Acetyl-L-serine + Hydrogen sulfide <=> L-Cysteine + Acetate (R00897, EC 2.5.1.47). Catalysed by cysteine synthase: B7C62_01730, B7C62_03590, B7C62_32555.
  L-Serine <=> 5,10-Methylenetetrahydromethanopterin. L-Serine + 5,6,7,8-Tetrahydromethanopterin <=> 5,10-Methylenetetrahydromethanopterin + Glycine + H2O (R09099, EC 2.1.2.1). Catalysed by glycine hydroxymethyltransferase: B7C62_25760, B7C62_26425.
  2-Phospho-D-glycerate <=> 3-Phospho-D-glycerate (R01518, EC 5.4.2.11). Catalysed by 2,3-bisphosphoglycerate-dependent phosphoglycerate mutase: B7C62_19350; 2,3-bisphosphoglycerate-dependent phosphoglycerate mutase: B7C62_20255.
  alpha-D-Glucose 6-phosphate <=> beta-D-Fructose 6-phosphate (R02740, EC 5.3.1.9). Catalysed by glucose-6-phosphate isomerase: B7C62_06425.
  Homogentisate <=> 4-Maleylacetoacetate. Homogentisate + Oxygen <=> 4-Maleylacetoacetate (R02519, EC 1.13.11.5). Catalysed by homogentisate 1,2-dioxygenase: B7C62_05315.
  Maleylpyruvate <=> 3-Fumarylpyruvate (R03868, EC 5.2.1.4). Catalysed by maleylpyruvate isomerase: B7C62_06500.
  4-Hydroxybenzoate <=> Phenol. 4-Hydroxybenzoate <=> Phenol + CO2 (R01238, EC 4.1.1.61). Catalysed by flavin prenyltransferase: B7C62_13935.
  S-(Hydroxymethyl)glutathione <=> S-Formylglutathione. S-(Hydroxymethyl)glutathione + NAD+ <=> S-Formylglutathione + NADH + H+ (R06983, EC 1.1.1.284). Catalysed by S-(hydroxymethyl)glutathione dehydrogenase / alcohol dehydrogenase: B7C62_05285, B7C62_08305.
  Methylamine <=> N-Methyl-L-glutamate. Methylamine + L-Glutamate <=> Ammonia + N-Methyl-L-glutamate (R01586, EC 2.1.1.21). Catalysed by methylamine---glutamate N-methyltransferase subunit C: B7C62_02460.
  D-Gluconic acid <=> 6-Phospho-D-gluconate. ATP + D-Gluconic acid <=> ADP + 6-Phospho-D-gluconate (R01737, EC 2.7.1.12). Catalysed by gluconokinase: B7C62_05080.
  L-Aspartate 4-semialdehyde <=> (2S,4S)-4-Hydroxy-2,3,4,5-tetrahydrodipicolinate. L-Aspartate 4-semialdehyde + Pyruvate <=> (2S,4S)-4-Hydroxy-2,3,4,5-tetrahydrodipicolinate + H2O (R10147, EC 4.3.3.7). Catalysed by 4-hydroxy-tetrahydrodipicolinate synthase: B7C62_06290, B7C62_27905.
  L-2,4-Diaminobutanoate <=> 1,3-Diaminopropane. L-2,4-Diaminobutanoate <=> 1,3-Diaminopropane + CO2 (R07650, EC 4.1.1.86). Catalysed by L-2,4-diaminobutyrate decarboxylase: B7C62_06740, B7C62_10670, B7C62_31395.
  Ectoine <=> 5-Hydroxyectoine. Ectoine + 2-Oxoglutarate + Oxygen <=> 5-Hydroxyectoine + Succinate + CO2 (R08050, EC 1.14.11.55). Catalysed by ectoine hydroxylase: B7C62_06140.
  3-Hydroxypimeloyl-CoA <=> 3-Oxopimeloyl-CoA. 3-Hydroxypimeloyl-CoA + NAD+ <=> 3-Oxopimeloyl-CoA + NADH + H+ (R05305, EC 1.1.1.35). Catalysed by 3-hydroxyacyl-CoA dehydrogenase / enoyl-CoA hydratase / 3-hydroxybutyryl-CoA epimerase: B7C62_32545.
  3-Oxopimeloyl-CoA <=> Glutaryl-CoA. 3-Oxopimeloyl-CoA + CoA <=> Glutaryl-CoA + Acetyl-CoA (R05586, EC 2.3.1.16). Catalysed by acetyl-CoA acyltransferase: B7C62_06850, B7C62_08505, B7C62_08320, B7C62_29750.
  Xanthine <=> Urate. Xanthine + NAD+ + H2O <=> Urate + NADH + H+ (R02103, EC 1.17.1.4). Catalysed by xanthine dehydrogenase YagR molybdenum-binding subunit: B7C62_00725, B7C62_34585; xanthine dehydrogenase YagS FAD-binding subunit: B7C62_00730, B7C62_34580; xanthine dehydrogenase YagT iron-sulfur-binding subunit: B7C62_00735, B7C62_34575.
  Urate <=> 5-Hydroxyisourate. Urate + Oxygen + H2O <=> 5-Hydroxyisourate + Hydrogen peroxide (R02106, EC 1.7.3.3). Catalysed by urate oxidase: B7C62_30590.
  5-Hydroxyisourate <=> 5-Hydroxy-2-oxo-4-ureido-2,5-dihydro-1H-imidazole-5-carboxylate. 5-Hydroxyisourate + H2O <=> 5-Hydroxy-2-oxo-4-ureido-2,5-dihydro-1H-imidazole-5-carboxylate (R06601, EC 3.5.2.17). Catalysed by 5-hydroxyisourate hydrolase: B7C62_30585.
  5-Hydroxy-2-oxo-4-ureido-2,5-dihydro-1H-imidazole-5-carboxylate <=> (S)-Allantoin. 5-Hydroxy-2-oxo-4-ureido-2,5-dihydro-1H-imidazole-5-carboxylate <=> (S)-Allantoin + CO2 (R06604, EC 4.1.1.97). Catalysed by 2-oxo-4-hydroxy-4-carboxy-5-ureidoimidazoline decarboxylase: B7C62_22895, B7C62_30580.
  (S)-Allantoin <=> Allantoate. (S)-Allantoin + H2O <=> Allantoate (R02425, EC 3.5.2.5). Catalysed by allantoinase: B7C62_30680.
  Allantoate <=> (S)-Ureidoglycolate + Urea. Allantoate + H2O <=> (S)-Ureidoglycolate + Urea (R02422, EC 3.5.3.4). Catalysed by allantoicase: B7C62_09980, B7C62_30685.
  Urea <=> HCO3- + Ammonia. Urea + 2 H2O <=> HCO3- + 2 Ammonia (R13420, EC 3.5.1.5). Catalysed by urease subunit alpha: B7C62_02825, B7C62_13100; urease subunit beta: B7C62_02830, B7C62_13105; urease subunit gamma: B7C62_02835, B7C62_13115.
  Ammonia <=> L-Glutamine. ATP + L-Glutamate + Ammonia <=> ADP + Orthophosphate + L-Glutamine (R00253, EC 6.3.1.2). Catalysed by glutamine synthetase: B7C62_02065, B7C62_07740, B7C62_07800, B7C62_08005.
  1,3,7-Trimethyluric acid <=> 3,6,8-Trimethylallantoin. 1,3,7-Trimethyluric acid + Oxygen + 2 H2O <=> 3,6,8-Trimethylallantoin + CO2 + Hydrogen peroxide (R07981, EC 1.7.3.3). Catalysed by urate oxidase: B7C62_30590.
  Acrylic acid <=> Acrylamide. Acrylic acid + Ammonia <=> Acrylamide + H2O (R05551, EC 3.5.1.4). Catalysed by amidase: B7C62_30970, B7C62_31300.
  O-Succinyl-L-homoserine + Hydrogen sulfide <=> L-Homocysteine + Succinate (R01288, EC 2.5.1.48). Catalysed by cystathionine gamma-synthase: B7C62_23460.
  Anthranilate <=> Anthraniloyl-CoA. ATP + Anthranilate + CoA <=> AMP + Diphosphate + Anthraniloyl-CoA (R00982, EC 6.2.1.32). Catalysed by 2-aminobenzoate-CoA ligase: B7C62_29195.
  Anthraniloyl-CoA <=> 2-Amino-5-oxocyclohex-1-enecarbonyl-CoA. Anthraniloyl-CoA + Oxygen + 2 NADH + 2 H+ <=> 2-Amino-5-oxocyclohex-1-enecarbonyl-CoA + H2O + 2 NAD+ (R03998, EC 1.14.13.40). Catalysed by anthraniloyl-CoA monooxygenase: B7C62_29180.
  Anthraniloyl-CoA <=> 2-Amino-5-oxocyclohex-1-enecarbonyl-CoA. Anthraniloyl-CoA + Oxygen + 2 NADPH + 2 H+ <=> 2-Amino-5-oxocyclohex-1-enecarbonyl-CoA + H2O + 2 NADP+ (R03999, EC 1.14.13.40). Catalysed by anthraniloyl-CoA monooxygenase: B7C62_29180.
  Thiosulfate <=> Sulfite. Thiosulfate + Cyanide ion <=> Sulfite + Thiocyanate (R01931, EC 2.8.1.1). Catalysed by thiosulfate/3-mercaptopyruvate sulfurtransferase: B7C62_19090, B7C62_28665.
  D-Glucose 1-phosphate <=> UDP-glucose. UTP + D-Glucose 1-phosphate <=> Diphosphate + UDP-glucose (R00289, EC 2.7.7.9). Catalysed by UTP--glucose-1-phosphate uridylyltransferase: B7C62_13160.
  UDP-glucose <=> UDP-glucuronate. UDP-glucose + H2O + 2 NAD+ <=> UDP-glucuronate + 2 NADH + 2 H+ (R00286, EC 1.1.1.22). Catalysed by UDPglucose 6-dehydrogenase: B7C62_12120.
  O-Phospho-L-serine <=> L-Serine. O-Phospho-L-serine + H2O <=> L-Serine + Orthophosphate (R00582, EC 3.1.3.3). Catalysed by phosphoserine phosphatase: B7C62_05865.
  (R)-Lactate <=> Pyruvate. (R)-Lactate + NAD+ <=> Pyruvate + NADH + H+ (R00704, EC 1.1.1.28). Catalysed by D-lactate dehydrogenase: B7C62_07385.
  Ethanol <=> Acetaldehyde. Ethanol + NADP+ <=> Acetaldehyde + NADPH + H+ (R00746, EC 1.1.1.2). Catalysed by alcohol dehydrogenase (NADP+): B7C62_00275.
  Ethanol <=> Acetaldehyde. Ethanol + NAD+ <=> Acetaldehyde + NADH + H+ (R00754, EC 1.1.1.1). Catalysed by S-(hydroxymethyl)glutathione dehydrogenase / alcohol dehydrogenase: B7C62_05285, B7C62_08305; alcohol dehydrogenase, propanol-preferring: B7C62_01235.
  D-Fructose 1-phosphate <=> Glycerone phosphate. D-Fructose 1-phosphate <=> Glycerone phosphate + D-Glyceraldehyde (R02568, EC 4.1.2.13). Catalysed by fructose-bisphosphate aldolase, class II: B7C62_00060, B7C62_15520.
  alpha-D-Glucose <=> beta-D-Glucose (R01602, EC 5.1.3.3). Catalysed by aldose 1-epimerase: B7C62_15530.
  beta-D-Glucose <=> beta-D-Glucose 6-phosphate. ATP + beta-D-Glucose <=> ADP + beta-D-Glucose 6-phosphate (R01600, EC 2.7.1.2). Catalysed by glucokinase: B7C62_01800, B7C62_07420, B7C62_19610, B7C62_30765.
  beta-D-Glucose <=> beta-D-Glucose 6-phosphate. Polyphosphate + beta-D-Glucose <=> Polyphosphate + beta-D-Glucose 6-phosphate (R02187, EC 2.7.1.63). Catalysed by polyphosphate glucokinase: B7C62_23985.
  alpha-D-Glucose <=> alpha-D-Glucose 6-phosphate. ATP + alpha-D-Glucose <=> ADP + alpha-D-Glucose 6-phosphate (R01786, EC 2.7.1.2). Catalysed by glucokinase: B7C62_01800, B7C62_07420, B7C62_19610, B7C62_30765.
  alpha-D-Glucose <=> alpha-D-Glucose 6-phosphate. Polyphosphate + alpha-D-Glucose <=> Polyphosphate + alpha-D-Glucose 6-phosphate (R02189, EC 2.7.1.63). Catalysed by polyphosphate glucokinase: B7C62_23985.
  D-Glucose 1-phosphate <=> alpha-D-Glucose 6-phosphate (R00959, EC 5.4.2.2). Catalysed by phosphoglucomutase: B7C62_00880.
  Butanoyl-CoA <=> Crotonoyl-CoA. Butanoyl-CoA + NADP+ <=> Crotonoyl-CoA + NADPH + H+ (R09738, EC 1.3.1.86). Catalysed by crotonyl-CoA reductase: B7C62_31670.
  myo-Inositol <=> 2,4,6/3,5-Pentahydroxycyclohexanone. myo-Inositol + NAD+ <=> 2,4,6/3,5-Pentahydroxycyclohexanone + NADH + H+ (R01183, EC 1.1.1.18). Catalysed by myo-inositol 2-dehydrogenase / D-chiro-inositol 1-dehydrogenase: B7C62_30740.
  2,4,6/3,5-Pentahydroxycyclohexanone <=> 3D-3,5/4-Trihydroxycyclohexane-1,2-dione. 2,4,6/3,5-Pentahydroxycyclohexanone <=> 3D-3,5/4-Trihydroxycyclohexane-1,2-dione + H2O (R02782, EC 4.2.1.44). Catalysed by inosose dehydratase: B7C62_10210.
  3D-3,5/4-Trihydroxycyclohexane-1,2-dione <=> 5-Deoxy-D-glucuronate. 3D-3,5/4-Trihydroxycyclohexane-1,2-dione + H2O <=> 5-Deoxy-D-glucuronate (R08603, EC 3.7.1.22). Catalysed by 3D-(3,5/4)-trihydroxycyclohexane-1,2-dione acylhydrolase (decyclizing): B7C62_10190.
  5-Deoxy-D-glucuronate <=> 2-Deoxy-5-keto-D-gluconic acid (R08503, EC 5.3.1.30). Catalysed by 5-deoxy-glucuronate isomerase: B7C62_10195.
  2-Deoxy-5-keto-D-gluconic acid <=> 2-Deoxy-5-keto-D-gluconic acid 6-phosphate. 2-Deoxy-5-keto-D-gluconic acid + ATP <=> 2-Deoxy-5-keto-D-gluconic acid 6-phosphate + ADP (R05661, EC 2.7.1.92). Catalysed by 5-dehydro-2-deoxygluconokinase: B7C62_10205.
  Benzoyl phosphate <=> Benzoate. Benzoyl phosphate + H2O <=> Benzoate + Orthophosphate (R01421, EC 3.6.1.7). Catalysed by acylphosphatase: B7C62_27285.
  Cholesterol <=> Cholest-4-en-3-one. Cholesterol + Oxygen <=> Cholest-4-en-3-one + Hydrogen peroxide (R01459, EC 1.1.3.6). Catalysed by cholesterol oxidase: B7C62_22545, B7C62_34335.
  Cholest-4-en-3-one <=> Delta4-Dafachronic acid. Cholest-4-en-3-one + 6 Reduced ferredoxin + 6 H+ + 3 Oxygen <=> Delta4-Dafachronic acid + 6 Oxidized ferredoxin + 4 H2O (R11357, EC 1.14.15.29). Catalysed by cholest-4-en-3-one 26-monooxygenase: B7C62_08510.
  Delta4-Dafachronic acid <=> (25S)-3-Oxocholest-4-en-26-oyl-CoA. ATP + Delta4-Dafachronic acid + CoA <=> AMP + Diphosphate + (25S)-3-Oxocholest-4-en-26-oyl-CoA (R10770, EC 6.2.1.42). Catalysed by 3-oxocholest-4-en-26-oate---CoA ligase: B7C62_00540.
  (25S)-3-Oxocholest-4-en-26-oyl-CoA <=> 3-Oxocholest-4,24-dien-26-oyl-CoA. (25S)-3-Oxocholest-4-en-26-oyl-CoA + Acceptor <=> 3-Oxocholest-4,24-dien-26-oyl-CoA + Reduced acceptor (R13463, EC 1.3.99.-). Catalysed by 3-oxocholest-4-en-26-oyl-CoA dehydrogenase alpha subunit: B7C62_00675, B7C62_17745; 3-oxocholest-4-en-26-oyl-CoA dehydrogenase beta subunit: B7C62_16725, B7C62_17755.
  (25R)-3-Oxocholest-4-en-26-oate <=> (25R)-3-Oxocholest-4-en-26-oyl-CoA. (25R)-3-Oxocholest-4-en-26-oate + ATP + CoA <=> (25R)-3-Oxocholest-4-en-26-oyl-CoA + AMP + Diphosphate (R13461, EC 6.2.1.42). Catalysed by 3-oxocholest-4-en-26-oate---CoA ligase: B7C62_00540.
  Pyridoxine <=> Pyridoxal. Pyridoxine + NADP+ <=> Pyridoxal + NADPH + H+ (R01708, EC 1.1.1.65). Catalysed by pyridoxine 4-dehydrogenase: B7C62_11155, B7C62_16090.
  Pyridoxamine <=> Pyridoxal. Pyridoxamine + H2O + Oxygen <=> Pyridoxal + Ammonia + Hydrogen peroxide (R01710, EC 1.4.3.5). Catalysed by pyridoxamine 5'-phosphate oxidase: B7C62_20765, B7C62_21125.
  Pyridoxine <=> Pyridoxal. Pyridoxine + Oxygen <=> Pyridoxal + Hydrogen peroxide (R01711, EC 1.4.3.5). Catalysed by pyridoxamine 5'-phosphate oxidase: B7C62_20765, B7C62_21125.
  L-Homoserine <=> O-Phospho-L-homoserine. ATP + L-Homoserine <=> ADP + O-Phospho-L-homoserine (R01771, EC 2.7.1.39). Catalysed by homoserine kinase: B7C62_25720.
  O-Phospho-L-homoserine <=> L-Threonine. O-Phospho-L-homoserine + H2O <=> L-Threonine + Orthophosphate (R01466, EC 4.2.3.1). Catalysed by threonine synthase: B7C62_18070, B7C62_19645, B7C62_25715.
  L-Threonine <=> Glycine. L-Threonine <=> Glycine + Acetaldehyde (R00751, EC 4.1.2.48). Catalysed by threonine aldolase: B7C62_01845.
  L-Homoserine <=> L-Aspartate 4-semialdehyde. L-Homoserine + NAD+ <=> L-Aspartate 4-semialdehyde + NADH + H+ (R01773, EC 1.1.1.3). Catalysed by homoserine dehydrogenase: B7C62_25710.
  L-Homoserine <=> L-Aspartate 4-semialdehyde. L-Homoserine + NADP+ <=> L-Aspartate 4-semialdehyde + NADPH + H+ (R01775, EC 1.1.1.3). Catalysed by homoserine dehydrogenase: B7C62_25710.
  L-Homoserine <=> O-Succinyl-L-homoserine. Succinyl-CoA + L-Homoserine <=> CoA + O-Succinyl-L-homoserine (R01777, EC 2.3.1.46). Catalysed by homoserine O-acetyltransferase/O-succinyltransferase: B7C62_01270.
  3-[(3aS,4S,7aS)-7a-Methyl-1,5-dioxo-octahydro-1H-inden-4-yl]propanoate <=> 3-[(3aS,4S,7aS)-7a-Methyl-1,5-dioxo-octahydro-1H-inden-4-yl]propanoyl-CoA. ATP + 3-[(3aS,4S,7aS)-7a-Methyl-1,5-dioxo-octahydro-1H-inden-4-yl]propanoate + CoA <=> AMP + Diphosphate + 3-[(3aS,4S,7aS)-7a-Methyl-1,5-dioxo-octahydro-1H-inden-4-yl]propanoyl-CoA (R10769, EC 6.2.1.41). Catalysed by HIP---CoA ligase: B7C62_21185.
  3-[(3aS,4S,7aS)-7a-Methyl-1,5-dioxo-octahydro-1H-inden-4-yl]propanoyl-CoA <=> 3-[(3aS,4S,5R,7aS)-5-Hydroxy-7a-methyl-1-oxooctahydro-1H-inden-4-yl]propanoyl-CoA (R13475, EC 1.1.-.-). Catalysed by hydroxylacyl dehydrogenase: B7C62_06860.
  4-Hydroxyphenylacetate <=> 3,4-Dihydroxyphenylacetate. 4-Hydroxyphenylacetate + Oxygen + NADH + H+ <=> 3,4-Dihydroxyphenylacetate + NAD+ + H2O (R02698, EC 1.14.14.9). Catalysed by 4-hydroxyphenylacetate 3-monooxygenase: B7C62_28875.
  N-Succinyl-LL-2,6-diaminoheptanedioate <=> LL-2,6-Diaminoheptanedioate. N-Succinyl-LL-2,6-diaminoheptanedioate + H2O <=> Succinate + LL-2,6-Diaminoheptanedioate (R02734, EC 3.5.1.18). Catalysed by succinyl-diaminopimelate desuccinylase: B7C62_24500.
  LL-2,6-Diaminoheptanedioate <=> meso-2,6-Diaminoheptanedioate (R02735, EC 5.1.1.7). Catalysed by diaminopimelate epimerase: B7C62_28415.
  meso-2,6-Diaminoheptanedioate <=> L-Lysine. meso-2,6-Diaminoheptanedioate <=> L-Lysine + CO2 (R00451, EC 4.1.1.20). Catalysed by diaminopimelate decarboxylase: B7C62_25705, B7C62_33335.
  L-Fuculose 1-phosphate <=> (S)-Lactaldehyde + Glycerone phosphate. L-Fuculose 1-phosphate <=> Glycerone phosphate + (S)-Lactaldehyde (R02262, EC 4.1.2.17). Catalysed by L-fuculose-phosphate aldolase: B7C62_06060.
  D-Fructose <=> D-Fructose 1-phosphate. Protein N(pi)-phospho-L-histidine + D-Fructose <=> Protein histidine + D-Fructose 1-phosphate (R03232, EC 2.7.1.202). Catalysed by fructose PTS system EIIBC or EIIC component: B7C62_00395.
  2-Carboxy-2,5-dihydro-5-oxofuran-2-acetate <=> 2-Oxo-2,3-dihydrofuran-5-acetate. 2-Carboxy-2,5-dihydro-5-oxofuran-2-acetate <=> 2-Oxo-2,3-dihydrofuran-5-acetate + CO2 (R03470, EC 4.1.1.44). Catalysed by 3-oxoadipate enol-lactonase / 4-carboxymuconolactone decarboxylase: B7C62_30790.
  D-Allose 6-phosphate <=> D-Allulose 6-phosphate (R09030, EC 5.3.1.6). Catalysed by ribose 5-phosphate isomerase B: B7C62_09800.
  3-Hydroxy-3-(4-methylpent-3-en-1-yl)glutaryl-CoA <=> 7-Methyl-3-oxo-6-octenoyl-CoA. 3-Hydroxy-3-(4-methylpent-3-en-1-yl)glutaryl-CoA <=> 7-Methyl-3-oxo-6-octenoyl-CoA + Acetate (R08090, EC 4.1.3.4). Catalysed by hydroxymethylglutaryl-CoA lyase: B7C62_10605.
  7-Methyl-3-oxo-6-octenoyl-CoA <=> 5-Methylhex-4-enoyl-CoA + Acetyl-CoA. 7-Methyl-3-oxo-6-octenoyl-CoA + CoA <=> 5-Methylhex-4-enoyl-CoA + Acetyl-CoA (R08091, EC 2.3.1.16). Catalysed by acetyl-CoA acyltransferase: B7C62_06850, B7C62_08505, B7C62_08320, B7C62_29750.
  (2E)-5-Methylhexa-2,4-dienoyl-CoA <=> 3-Hydroxy-5-methylhex-4-enoyl-CoA. (2E)-5-Methylhexa-2,4-dienoyl-CoA + H2O <=> 3-Hydroxy-5-methylhex-4-enoyl-CoA (R08093, EC 4.2.1.17). Catalysed by enoyl-CoA hydratase: B7C62_26215, B7C62_31355; 3-hydroxyacyl-CoA dehydrogenase / enoyl-CoA hydratase / 3-hydroxybutyryl-CoA epimerase: B7C62_32545.
  3-Hydroxy-5-methylhex-4-enoyl-CoA <=> 5-Methyl-3-oxo-4-hexenoyl-CoA. 3-Hydroxy-5-methylhex-4-enoyl-CoA + NAD+ <=> 5-Methyl-3-oxo-4-hexenoyl-CoA + NADH + H+ (R08094, EC 1.1.1.35). Catalysed by 3-hydroxyacyl-CoA dehydrogenase / enoyl-CoA hydratase / 3-hydroxybutyryl-CoA epimerase: B7C62_32545.
  5-Methyl-3-oxo-4-hexenoyl-CoA <=> 3-Methylcrotonyl-CoA. 5-Methyl-3-oxo-4-hexenoyl-CoA + CoA <=> 3-Methylcrotonyl-CoA + Acetyl-CoA (R08095, EC 2.3.1.16). Catalysed by acetyl-CoA acyltransferase: B7C62_06850, B7C62_08505, B7C62_08320, B7C62_29750.
  O-Phospho-L-serine <=> 3-Phosphonooxypyruvate. O-Phospho-L-serine + 2-Oxoglutarate <=> 3-Phosphonooxypyruvate + L-Glutamate (R04173, EC 2.6.1.52). Catalysed by phosphoserine aminotransferase: B7C62_20455.
  2,3,4,5-Tetrahydrodipicolinate <=> (2S,4S)-4-Hydroxy-2,3,4,5-tetrahydrodipicolinate. 2,3,4,5-Tetrahydrodipicolinate + NAD+ + H2O <=> (2S,4S)-4-Hydroxy-2,3,4,5-tetrahydrodipicolinate + NADH + H+ (R04198, EC 1.17.1.8). Catalysed by 4-hydroxy-tetrahydrodipicolinate reductase: B7C62_27880.
  2,3,4,5-Tetrahydrodipicolinate <=> (2S,4S)-4-Hydroxy-2,3,4,5-tetrahydrodipicolinate. 2,3,4,5-Tetrahydrodipicolinate + NADP+ + H2O <=> (2S,4S)-4-Hydroxy-2,3,4,5-tetrahydrodipicolinate + NADPH + H+ (R04199, EC 1.17.1.8). Catalysed by 4-hydroxy-tetrahydrodipicolinate reductase: B7C62_27880.
  2,3,4,5-Tetrahydrodipicolinate <=> N-Succinyl-2-L-amino-6-oxoheptanedioate. Succinyl-CoA + 2,3,4,5-Tetrahydrodipicolinate + H2O <=> CoA + N-Succinyl-2-L-amino-6-oxoheptanedioate (R04365, EC 2.3.1.117). Catalysed by 2,3,4,5-tetrahydropyridine-2,6-dicarboxylate N-succinyltransferase: B7C62_06295.
  N-Succinyl-LL-2,6-diaminoheptanedioate <=> N-Succinyl-2-L-amino-6-oxoheptanedioate. N-Succinyl-LL-2,6-diaminoheptanedioate + 2-Oxoglutarate <=> N-Succinyl-2-L-amino-6-oxoheptanedioate + L-Glutamate (R04475, EC 2.6.1.17). Catalysed by acetylornithine/N-succinyldiaminopimelate aminotransferase: B7C62_04450; N-succinyldiaminopimelate aminotransferase: B7C62_15555.
  Chloroacetaldehyde <=> Chloroacetic acid. Chloroacetaldehyde + NAD+ + H2O <=> Chloroacetic acid + NADH + H+ (R05286, EC 1.2.1.3). Catalysed by aldehyde dehydrogenase (NAD+): B7C62_03855, B7C62_05290, B7C62_08470, B7C62_09910, B7C62_14640, B7C62_23155.
  Chloroacetic acid <=> Glycolate. Chloroacetic acid + H2O <=> Glycolate + Hydrochloric acid (R05287, EC 3.8.1.2). Catalysed by 2-haloacid dehalogenase: B7C62_29815.
  trans-3-Chloro-2-propene-1-ol <=> trans-3-Chloroallyl aldehyde. trans-3-Chloro-2-propene-1-ol + NAD+ <=> trans-3-Chloroallyl aldehyde + NADH + H+ (R05233, EC 1.1.1.1). Catalysed by S-(hydroxymethyl)glutathione dehydrogenase / alcohol dehydrogenase: B7C62_05285, B7C62_08305; alcohol dehydrogenase, propanol-preferring: B7C62_01235.
  trans-3-Chloroallyl aldehyde <=> trans-3-Chloroacrylic acid. trans-3-Chloroallyl aldehyde + H2O <=> trans-3-Chloroacrylic acid + 2 H+ (R05237, EC 1.2.1.3). Catalysed by aldehyde dehydrogenase (NAD+): B7C62_03855, B7C62_05290, B7C62_08470, B7C62_09910, B7C62_14640, B7C62_23155.
  cis-3-Chloro-2-propene-1-ol <=> cis-3-Chloroallyl aldehyde. cis-3-Chloro-2-propene-1-ol + NAD+ <=> cis-3-Chloroallyl aldehyde + NADH + H+ (R05234, EC 1.1.1.1). Catalysed by S-(hydroxymethyl)glutathione dehydrogenase / alcohol dehydrogenase: B7C62_05285, B7C62_08305; alcohol dehydrogenase, propanol-preferring: B7C62_01235.
  cis-3-Chloroallyl aldehyde <=> cis-3-Chloroacrylic acid. cis-3-Chloroallyl aldehyde + H2O <=> cis-3-Chloroacrylic acid + 2 H+ (R05238, EC 1.2.1.3). Catalysed by aldehyde dehydrogenase (NAD+): B7C62_03855, B7C62_05290, B7C62_08470, B7C62_09910, B7C62_14640, B7C62_23155.
  Benzoylacetyl-CoA <=> Benzoyl-CoA. Benzoylacetyl-CoA + CoA <=> Benzoyl-CoA + Acetyl-CoA (R05506, EC 2.3.1.16). Catalysed by acetyl-CoA acyltransferase: B7C62_06850, B7C62_08505, B7C62_08320, B7C62_29750.
  3-(3-Hydroxyphenyl)propanoic acid <=> 3-(2,3-Dihydroxyphenyl)propanoate. 3-(3-Hydroxyphenyl)propanoic acid + Oxygen + NADH + H+ <=> 3-(2,3-Dihydroxyphenyl)propanoate + H2O + NAD+ (R06786, EC 1.14.13.127). Catalysed by 3-(3-hydroxy-phenyl)propionate hydroxylase: B7C62_28350.
  Phenylpropanoate <=> cis-3-(Carboxy-ethyl)-3,5-cyclo-hexadiene-1,2-diol. Phenylpropanoate + Oxygen + NADH + H+ <=> cis-3-(Carboxy-ethyl)-3,5-cyclo-hexadiene-1,2-diol + NAD+ (R06782, EC 1.14.12.19). Catalysed by 3-phenylpropionate/trans-cinnamate dioxygenase ferredoxin reductase component: B7C62_07325, B7C62_09045, B7C62_31080; 3-phenylpropionate/trans-cinnamate dioxygenase ferredoxin component: B7C62_06335.
  1-Hydroxymethylnaphthalene <=> 1-Naphthaldehyde. 1-Hydroxymethylnaphthalene + NAD+ <=> 1-Naphthaldehyde + NADH + H+ (R06917, EC 1.1.1.1). Catalysed by S-(hydroxymethyl)glutathione dehydrogenase / alcohol dehydrogenase: B7C62_05285, B7C62_08305; alcohol dehydrogenase, propanol-preferring: B7C62_01235.
  (2-Naphthyl)methanol <=> 2-Naphthaldehyde. (2-Naphthyl)methanol + NAD+ <=> 2-Naphthaldehyde + NADH + H+ (R06927, EC 1.1.1.1). Catalysed by S-(hydroxymethyl)glutathione dehydrogenase / alcohol dehydrogenase: B7C62_05285, B7C62_08305; alcohol dehydrogenase, propanol-preferring: B7C62_01235.
  2-Phenylacetamide <=> Phenylacetic acid. 2-Phenylacetamide + H2O <=> Phenylacetic acid + Ammonia (R02540, EC 3.5.1.4). Catalysed by amidase: B7C62_30970, B7C62_31300.
  Benzamide <=> Benzoate. Benzamide + H2O <=> Benzoate + Ammonia (R05590, EC 3.5.1.4). Catalysed by amidase: B7C62_30970, B7C62_31300.
  Trinitrotoluene <=> 4-Hydroxylamino-2,6-dinitrotoluene. Trinitrotoluene + 2 NADPH + 2 H+ <=> 4-Hydroxylamino-2,6-dinitrotoluene + 2 NADP+ + H2O (R08014, EC 1.-.-.-). Catalysed by N-ethylmaleimide reductase: B7C62_06150, B7C62_26400, B7C62_33825.
  2,4-Diamino-6-nitrotoluene <=> 2,4-Diamino-6-hydroxylaminotoluene (R08034, EC 1.12.99.6). Catalysed by hydrogenase large subunit: B7C62_34420; hydrogenase small subunit: B7C62_34415.
  Trinitrotoluene <=> 4-Hydroxylamino-2,6-dinitrotoluene. Trinitrotoluene + 2 NADH + 2 H+ <=> 4-Hydroxylamino-2,6-dinitrotoluene + 2 NAD+ + H2O (R08017, EC 1.-.-.-). Catalysed by N-ethylmaleimide reductase: B7C62_06150, B7C62_26400, B7C62_33825.
  Trinitrotoluene <=> 2-Hydroxylamino-4,6-dinitrotoluene. Trinitrotoluene + 2 NADH + 2 H+ <=> 2-Hydroxylamino-4,6-dinitrotoluene + 2 NAD+ + H2O (R08042, EC 1.-.-.-). Catalysed by N-ethylmaleimide reductase: B7C62_06150, B7C62_26400, B7C62_33825.
  1D-chiro-Inositol <=> 1-Keto-D-chiro-inositol. 1D-chiro-Inositol + NAD+ <=> 1-Keto-D-chiro-inositol + NADH + H+ (R09951, EC 1.1.1.369). Catalysed by myo-inositol 2-dehydrogenase / D-chiro-inositol 1-dehydrogenase: B7C62_30740.
  Methanesulfonic acid <=> Sulfite. Methanesulfonic acid + Reduced FMN + Oxygen <=> FMN + Sulfite + H2O + Formaldehyde (R10206, EC 1.14.14.34, 1.14.14.5). Catalysed by FMN reductase: B7C62_06235, B7C62_16370; alkanesulfonate monooxygenase: B7C62_02640, B7C62_06225.
  2-Aminoethylphosphonate <=> Phosphonoacetaldehyde. 2-Aminoethylphosphonate + Oxygen + H2O <=> Phosphonoacetaldehyde + Ammonia + Hydrogen peroxide (R13389, EC 1.5.3.27). Catalysed by 2-(methylaminoethyl)phosphonate oxidase: B7C62_10970.
  3,24-Dioxocholest-4-en-26-oyl-CoA <=> 3-Oxochol-4-en-24-oyl-CoA. 3,24-Dioxocholest-4-en-26-oyl-CoA + CoA <=> 3-Oxochol-4-en-24-oyl-CoA + Propanoyl-CoA (R13467, EC 2.3.1.16). Catalysed by acetyl-CoA acyltransferase: B7C62_06850, B7C62_08505, B7C62_08320, B7C62_29750.
  (22S)-Hydroxy-3-oxochol-4-en-24-oyl-CoA <=> 3,22-Dioxochol-4-en-24-oyl-CoA. (22S)-Hydroxy-3-oxochol-4-en-24-oyl-CoA + NAD+ <=> 3,22-Dioxochol-4-en-24-oyl-CoA + NADH + H+ (R13470, EC 1.1.1.-). Catalysed by (22S)-hydroxy-3-oxochol-4-en-24-oyl-CoA dehydrogenase: B7C62_08300.
  3,22-Dioxochol-4-en-24-oyl-CoA <=> 3-Oxopregnene-20-carboxyl-CoA. 3,22-Dioxochol-4-en-24-oyl-CoA + CoA <=> 3-Oxopregnene-20-carboxyl-CoA + Acetyl-CoA (R13471, EC 2.3.1.16). Catalysed by acetyl-CoA acyltransferase: B7C62_06850, B7C62_08505, B7C62_08320, B7C62_29750.
  3-Oxo-4,17-pregnadiene-20-carboxyl-CoA <=> 17-Hydroxy-3-oxo-4-pregnene-20-carboxyl-CoA. 3-Oxo-4,17-pregnadiene-20-carboxyl-CoA + H2O <=> 17-Hydroxy-3-oxo-4-pregnene-20-carboxyl-CoA (R13473, EC 4.2.1.-). Catalysed by 3-oxo-4,17-pregnadiene-20-carboxyl-CoA hydratase alpha subunit: B7C62_17750; 3-oxo-4,17-pregnadiene-20-carboxyl-CoA hydratase beta subunit: B7C62_17760.
  17-Hydroxy-3-oxo-4-pregnene-20-carboxyl-CoA <=> Androstenedione. 17-Hydroxy-3-oxo-4-pregnene-20-carboxyl-CoA <=> Androstenedione + Propanoyl-CoA (R13474, EC 4.1.3.-). Catalysed by 17-hydroxy-3-oxo-4-pregnene-20-carboxyl-CoA lyase: B7C62_17765.
  (2E)-3-[(3aS,4S,5R,7aS)-5-Hydroxy-7a-methyl-1-oxooctahydro-1H-inden-4-yl]prop-2-enoyl-CoA <=> 3-[(3aS,4S,5R,7aS)-5-Hydroxy-7a-methyl-1-oxooctahydro-1H-inden-4-yl]-3-hydroxypropanoyl-CoA. (2E)-3-[(3aS,4S,5R,7aS)-5-Hydroxy-7a-methyl-1-oxooctahydro-1H-inden-4-yl]prop-2-enoyl-CoA + H2O <=> 3-[(3aS,4S,5R,7aS)-5-Hydroxy-7a-methyl-1-oxooctahydro-1H-inden-4-yl]-3-hydroxypropanoyl-CoA (R13477, EC 4.2.1.-). Catalysed by enoyl-CoA hydratase: B7C62_05175.
  3-[(3aS,4S,5R,7aS)-5-Hydroxy-7a-methyl-1-oxooctahydro-1H-inden-4-yl]-3-oxopropanoyl-CoA <=> (3aS,4S,5R,7aS)-5-Hydroxy-7a-methyl-1-oxooctahydro-1H-indene-4-carboxyl-CoA + Acetyl-CoA. 3-[(3aS,4S,5R,7aS)-5-Hydroxy-7a-methyl-1-oxooctahydro-1H-inden-4-yl]-3-oxopropanoyl-CoA + CoA <=> (3aS,4S,5R,7aS)-5-Hydroxy-7a-methyl-1-oxooctahydro-1H-indene-4-carboxyl-CoA + Acetyl-CoA (R13479, EC 2.3.1.16). Catalysed by acetyl-CoA acyltransferase: B7C62_06850, B7C62_08505, B7C62_08320, B7C62_29750.
  (3aS,4S,5R,7aS)-5-Hydroxy-7a-methyl-1-oxooctahydro-1H-indene-4-carboxyl-CoA <=> (7aS)-7a-Methyl-1,5-dioxo-2,3,5,6,7,7a-hexahydro-1H-indene-4-carboxyl-CoA (R13480). Catalysed by hydroxylacyl dehydrogenase: B7C62_06860.
  (3R)-2-(2-carboxyethyl)-3-methyl-6-oxocyclohex-1-ene-1-carboxyl-CoA <=> 9-Carboxy-6-methyl-3,7-dioxononanoyl-CoA. (3R)-2-(2-carboxyethyl)-3-methyl-6-oxocyclohex-1-ene-1-carboxyl-CoA + H2O <=> 9-Carboxy-6-methyl-3,7-dioxononanoyl-CoA (R13482, EC 4.1.-.-). Catalysed by COCHEA-CoA hydrolase alpha subunit: B7C62_06825; COCHEA-CoA hydrolase beta subunit: B7C62_06830.
  9-Carboxy-6-methyl-3,7-dioxononanoyl-CoA <=> 7-Carboxy-4-methyl-5-oxoheptanoyl-CoA. 9-Carboxy-6-methyl-3,7-dioxononanoyl-CoA + CoA <=> 7-Carboxy-4-methyl-5-oxoheptanoyl-CoA + Acetyl-CoA (R13483, EC 2.3.1.16). Catalysed by acetyl-CoA acyltransferase: B7C62_06850, B7C62_08505, B7C62_08320, B7C62_29750.

Other genes on the map
  B7C62_31170: carnitine dehydratase [K01796; EC 5.1.99.4]
  B7C62_32530: carnitine dehydratase [K01796; EC 5.1.99.4]
  B7C62_31075: ferredoxin [K04755]
  B7C62_06245: dimethyl sulfone monooxygenase SfnG [K17228; EC 1.14.14.35]
  B7C62_08310: 3-alpha,7-alpha, 12-alpha-trihydroxy-5-beta-cholest-24-enoyl-CoA hydratase [K28218; EC 4.2.1.-]
  B7C62_20940: acyl-CoA dehydrogenase [K28222; EC 1.3.99.-]
  B7C62_06815: short-chain dehydrogenase [K28225; EC 1.1.-.-]
  B7C62_06820: enoyl-CoA hydratase [K28227; EC 4.1.-.-]
  B7C62_06865: acyl-CoA dehydrogenase [K28230; EC 1.3.99.-]
  B7C62_06870: acyl-CoA dehydrogenase [K28231; EC 1.3.99.-]

Modules complete in this genome
  Ectoine biosynthesis, aspartate => ectoine (M00033)
  Pentose phosphate pathway (Pentose phosphate cycle) (M00004)
  Pentose phosphate pathway, oxidative phase, glucose-6P => ribulose-5P (M00006)
  Pentose phosphate pathway, non-oxidative phase, fructose-6P => ribose-5P (M00007)
  Assimilatory sulfate reduction, sulfate => H2S (M00176)
  Phosphate acetyltransferase-acetate kinase pathway, acetyl-CoA => acetate (M00579)
  CAM (Crassulacean acid metabolism), dark (M00168)
  Methylcitrate cycle (M00982)
